Path2Models BMID000000142573: genome-scale metabolic model of Faecalibacterium prausnitzii L2-6
Generated automatically from KEGG and MetaCyc with the SuBliMinaL Toolbox for the Path2Models project (PMID 24180668). The file also holds 688 placeholder transport steps without genes, one for each metabolite, which are not listed.

The model has 617 reactions, 1318 metabolites and 369 genes. Metabolites by compartment: intracellular 643, extracellular 642, biomass 33.
The model assigns no subsystems; reactions are grouped by the KEGG pathway of their KEGG reaction, so a group may be only a fragment of its pathway. Arrows are two-way because the pipeline did not curate directions.

Subsystems (reactions, genes):
- Purine metabolism: 72, 40
- Pyrimidine metabolism: 60, 39
- Fatty acid biosynthesis: 35, 10
- Glycolysis / Gluconeogenesis: 33, 27
- Amino sugar and nucleotide sugar metabolism: 33, 34
- Porphyrin and chlorophyll metabolism: 30, 19
- Arginine and proline metabolism: 29, 25
- Starch and sucrose metabolism: 25, 24
- Cysteine and methionine metabolism: 25, 18
- Valine, leucine and isoleucine biosynthesis: 24, 12
- Pyruvate metabolism: 23, 24
- Aminoacyl-tRNA biosynthesis: 21, 21
- Galactose metabolism: 19, 22
- Alanine, aspartate and glutamate metabolism: 19, 22
- Carbon fixation pathways in prokaryotes: 18, 27
- Carbon fixation in photosynthetic organisms: 17, 17
- Phenylalanine, tyrosine and tryptophan biosynthesis: 17, 10
- Pentose phosphate pathway: 16, 18
- Glycine, serine and threonine metabolism: 16, 17
- Methane metabolism: 15, 20
- Pantothenate and CoA biosynthesis: 15, 15
- Terpenoid backbone biosynthesis: 14, 9
- Lysine biosynthesis: 14, 12
- Peptidoglycan biosynthesis: 14, 11
- Fructose and mannose metabolism: 13, 16
- Pentose and glucuronate interconversions: 12, 11
- Reactions with no subsystem: 11, 19
- Thiamine metabolism: 11, 10
- Nicotinate and nicotinamide metabolism: 11, 7
- Citrate cycle (TCA cycle): 10, 17
- Butanoate metabolism: 10, 12
- One carbon pool by folate: 10, 7
- Glyoxylate and dicarboxylate metabolism: 9, 11
- Valine, leucine and isoleucine degradation: 8, 3
- Glycerophospholipid metabolism: 8, 7
- Riboflavin metabolism: 8, 4
- Propanoate metabolism: 7, 8
- Cyanoamino acid metabolism: 7, 5
- Nitrogen metabolism: 6, 9
- D-Glutamine and D-glutamate metabolism: 6, 10
- Selenocompound metabolism: 6, 5
- Streptomycin biosynthesis: 6, 8
- Biotin metabolism: 6, 4
- Biosynthesis of unsaturated fatty acids: 5, 6
- Fatty acid degradation: 5, 6
- Phenylalanine metabolism: 5, 2
- Folate biosynthesis: 5, 4
- C5-Branched dibasic acid metabolism: 4, 6
- Polyketide sugar unit biosynthesis: 4, 5
- Glycerolipid metabolism: 4, 3
- Lysine degradation: 3, 3
- Benzoate degradation: 3, 3
- Tryptophan metabolism: 3, 3
- Glutathione metabolism: 3, 1
- Sulfur metabolism: 3, 3
- Glucosinolate biosynthesis: 3, 1
- Histidine metabolism: 3, 3
- Tyrosine metabolism: 3, 1
- Taurine and hypotaurine metabolism: 3, 7
- Inositol phosphate metabolism: 2, 2
- Fatty acid elongation: 2, 4
- Synthesis and degradation of ketone bodies: 2, 2
- Tropane, piperidine and pyridine alkaloid biosynthesis: 2, 1
- Novobiocin biosynthesis: 2, 2
- Isoquinoline alkaloid biosynthesis: 2, 1
- D-Alanine metabolism: 2, 2
- Vitamin B6 metabolism: 2, 2
- Aminobenzoate degradation: 2, 2
- Ascorbate and aldarate metabolism: 1, 1
- beta-Alanine metabolism: 1, 1
- Caprolactam degradation: 1, 1
- Ubiquinone and other terpenoid-quinone biosynthesis: 1, 1
- Butirosin and neomycin biosynthesis: 1, 2
- Biosynthesis of vancomycin group antibiotics: 1, 1
- Tetracycline biosynthesis: 1, 2
- Aflatoxin biosynthesis: 1, 2
- Glycosaminoglycan degradation: 1, 1
- Phosphonate and phosphinate metabolism: 1, 2
- Phenylpropanoid biosynthesis: 1, 2
- Biosynthesis of ansamycins: 1, 2
- Geraniol degradation: 1, 1
- Nitrotoluene degradation: 1, 1

Biomass reaction BIOMASS_REACTION: glycine + L-tyrosine zwitterion + L-aspartate(1-) + L-lysinium(1+) + L-threonine zwitterion + L-isoleucine zwitterion + L-leucine zwitterion + L-valine zwitterion + L-argininium(1+) + L-asparagine zwitterion + glutamate(1-) + L-glutamine zwitterion + L-proline + L-histidine zwitterion + L-alanine zwitterion + L-serine + L-cysteine zwitterion + L-methionine zwitterion + L-phenylalanine + L-tryptophan zwitterion + AMP + GMP(3-) + CMP + UMP(2-) + dAMP + dGMP(2-) + dCMP(2-) + dTMP + glycogen + ATP => ADP + phosphate + biomass